A KEGG organism pathway
Organism: Shigella flexneri 2003036 (Prokaryotes > Bacteria > Enterobacteria > Shigella)
Genes are placed on KEGG's reference pathway by orthology. The organism may not use every step.

## Reaction sequence 1
1. Malonyl-[acyl-carrier protein] => Malonyl-[acp] methyl ester. S-Adenosyl-L-methionine + Malonyl-[acyl-carrier protein] <=> S-Adenosyl-L-homocysteine + Malonyl-[acp] methyl ester (R09543, EC 2.1.1.197). Catalysed by malonyl-CoA O-methyltransferase: SFy_0986.
2. Malonyl-[acp] methyl ester => 3-Ketoglutaryl-[acp] methyl ester. Malonyl-[acp] methyl ester + Malonyl-[acyl-carrier protein] <=> 3-Ketoglutaryl-[acp] methyl ester + CO2 + Acyl-carrier protein (R10115, EC 2.3.1.179, 2.3.1.41). Catalysed by 3-oxoacyl-[acyl-carrier-protein] synthase I: SFy_3408; 3-oxoacyl-[acyl-carrier-protein] synthase II: SFy_1585.
3. 3-Ketoglutaryl-[acp] methyl ester => 3-Hydroxyglutaryl-[acp] methyl ester. 3-Ketoglutaryl-[acp] methyl ester + NADPH + H+ <=> 3-Hydroxyglutaryl-[acp] methyl ester + NADP+ (R10116, EC 1.1.1.100). Catalysed by 3-oxoacyl-[acyl-carrier protein] reductase: SFy_1583.
4. 3-Hydroxyglutaryl-[acp] methyl ester => Enoylglutaryl-[acp] methyl ester. 3-Hydroxyglutaryl-[acp] methyl ester <=> Enoylglutaryl-[acp] methyl ester + H2O (R10117, EC 4.2.1.59). Catalysed by 3-hydroxyacyl-[acyl-carrier-protein] dehydratase: SFy_0230.
5. Enoylglutaryl-[acp] methyl ester => Glutaryl-[acp] methyl ester. Enoylglutaryl-[acp] methyl ester + NADPH + H+ <=> Glutaryl-[acp] methyl ester + NADP+ (R10118, EC 1.3.1.10). Catalysed by enoyl-[acyl-carrier protein] reductase I: SFy_1859.
6. Glutaryl-[acp] methyl ester => 3-Ketopimeloyl-[acp] methyl ester. Glutaryl-[acp] methyl ester + Malonyl-[acyl-carrier protein] <=> 3-Ketopimeloyl-[acp] methyl ester + CO2 + Acyl-carrier protein (R10119, EC 2.3.1.179, 2.3.1.41). Catalysed by 3-oxoacyl-[acyl-carrier-protein] synthase I: SFy_3408; 3-oxoacyl-[acyl-carrier-protein] synthase II: SFy_1585.
7. 3-Ketopimeloyl-[acp] methyl ester => 3-Hydroxypimeloyl-[acp] methyl ester. 3-Ketopimeloyl-[acp] methyl ester + NADPH + H+ <=> 3-Hydroxypimeloyl-[acp] methyl ester + NADP+ (R10120, EC 1.1.1.100). Catalysed by 3-oxoacyl-[acyl-carrier protein] reductase: SFy_1583.
8. 3-Hydroxypimeloyl-[acp] methyl ester => Enoylpimeloyl-[acp] methyl ester. 3-Hydroxypimeloyl-[acp] methyl ester <=> Enoylpimeloyl-[acp] methyl ester + H2O (R10121, EC 4.2.1.59). Catalysed by 3-hydroxyacyl-[acyl-carrier-protein] dehydratase: SFy_0230.
9. Enoylpimeloyl-[acp] methyl ester => Pimeloyl-[acyl-carrier protein] methyl ester. Enoylpimeloyl-[acp] methyl ester + NADPH + H+ <=> Pimeloyl-[acyl-carrier protein] methyl ester + NADP+ (R10122, EC 1.3.1.10). Catalysed by enoyl-[acyl-carrier protein] reductase I: SFy_1859.
10. Pimeloyl-[acyl-carrier protein] methyl ester => Pimeloyl-[acyl-carrier protein]. Pimeloyl-[acyl-carrier protein] methyl ester + H2O <=> Pimeloyl-[acyl-carrier protein] + Methanol (R09725, EC 3.1.1.85). Catalysed by pimeloyl-[acyl-carrier protein] methyl ester esterase: SFy_4883.

## Reaction sequence 2 (genes listed for only part of it)
1. Pimeloyl-[acyl-carrier protein] => 8-Amino-7-oxononanoate. Pimeloyl-[acyl-carrier protein] + L-Alanine <=> 8-Amino-7-oxononanoate + Acyl-carrier protein + CO2 (R10124, EC 2.3.1.47). Catalysed by 8-amino-7-oxononanoate synthase: SFy_0984.
2. New starting compound: Pimeloyl-CoA => 8-Amino-7-oxononanoate. Pimeloyl-CoA + L-Alanine <=> 8-Amino-7-oxononanoate + CoA + CO2 (R03210, EC 2.3.1.47). Catalysed by 8-amino-7-oxononanoate synthase: SFy_0984.
3. 8-Amino-7-oxononanoate => 7,8-Diaminononanoate. S-Adenosyl-L-methionine + 8-Amino-7-oxononanoate <=> S-Adenosyl-4-methylthio-2-oxobutanoate + 7,8-Diaminononanoate (R03231, EC 2.6.1.62). Catalysed by adenosylmethionine---8-amino-7-oxononanoate aminotransferase: SFy_0982.
4. 7,8-Diaminononanoate => Dethiobiotin. Reaction R03182. No gene is listed for this step.
5. Dethiobiotin => Biotin. Dethiobiotin + Sulfur donor + 2 S-Adenosyl-L-methionine + 2 e- + 2 H+ <=> Biotin + 2 L-Methionine + 2 5'-Deoxyadenosine (R01078, EC 2.8.1.6). Catalysed by biotin synthase: SFy_0983.

## Further reactions
Biotin => Biotinyl-5'-AMP. ATP + Biotin <=> Diphosphate + Biotinyl-5'-AMP (R01074, EC 6.3.4.15). Catalysed by BirA family transcriptional regulator, biotin operon repressor / biotin---[acetyl-CoA-carboxylase] ligase: SFy_5799.
Biotinyl-5'-AMP => Holo-[carboxylase]. Biotinyl-5'-AMP + Apo-[carboxylase] <=> AMP + Holo-[carboxylase] (R05145, EC 6.3.4.15). Catalysed by BirA family transcriptional regulator, biotin operon repressor / biotin---[acetyl-CoA-carboxylase] ligase: SFy_5799.
Biotin sulfoxide => Biotin. Biotin sulfoxide + NADPH + H+ <=> Biotin + NADP+ + H2O (R10127, EC 1.-.-.-). Catalysed by biotin/methionine sulfoxide reductase: SFy_5108.

Name of this pathway: Biotin metabolism - Shigella flexneri 2003036
KEGG pathway sfn00780
Class: Metabolism > Metabolism of cofactors and vitamins

Biotin (vitamin H or vitamin B7) is the essential cofactor of biotin-dependent carboxylases, such as pyruvate carboxylase and acetyl-CoA carboxylase. Mammals cannot synthesize biotin, while in bacteria, fungi, and plants it is synthesized from pimelate thioester through different pathways. In E. coli and many organisms, pimelate thioester is derived from malonyl-ACP. The pathway starts with the methylation to malonyl-ACP methyl ester, followed by the fatty acid chain elongation cycle to form pimeloyl-ACP methyl ester, which is then demethylated to form pimeloyl-ACP. Pimeloyl-ACP is converted to biotin through the final four steps in the biotin bicyclic ring assembly, which are conserved among biotin-producing organisms. In B. subtilis, biotin is derived from pimeloyl-ACP formed by oxidative cleavage of long-chain acyl-ACPs. Some bacteria synthesize biotin from pimeloyl-CoA derived from pimelate. Biotin is covalently attached to biotin-dependent carboxylase by biotin protein ligase, also known as holocarboxylase synthase in mammals, to form an active holocarboxylase. After degradation of the biotinylated carboxylase into biocytin, it is further degraded by biotinidase to release free biotin, which is recycled in holocarboxylase synthesis. Biotin is catabolized by beta-oxidation of the valeric acid side chain or oxidation of sulfur in the heterocyclic ring.

## Modules complete in this genome
Biotin biosynthesis, pimeloyl-ACP/CoA => biotin (M00123)
Pimeloyl-ACP biosynthesis, BioC-BioH pathway, malonyl-ACP => pimeloyl-ACP (M00572)
